One subsystem of 1174 (emmaatlls/git_repository_emma), a genome-scale metabolic model of an organism or community that the file does not name: 13 reactions and 16 genes.
The model file names no subsystems; reactions are grouped by the subsystem or pathway that their identifiers have in BiGG, VMH, KEGG or MetaCyc, so a group may be only a fragment of its pathway.

reaction | equation | compartment | EC | gene rule | PMID
Phosphoribosylpyrophosphate synthetase | ATP + Alpha-D-Ribose 5-phosphate <-> AMP + H+ + 5-Phospho-alpha-D-ribose 1-diphosphate | cytosol | 2.7.6.1 | CMLODL_01620 | -
ATP phosphoribosyltransferase | ATP + 5-Phospho-alpha-D-ribose 1-diphosphate -> Diphosphate + 1-(5-Phosphoribosyl)-ATP | cytosol | 2.4.2.17 | CMLODL_00669 or (CMLODL_00669 and CMLODL_02957) | -
Phosphoribosyl-ATP pyrophosphatase | H2O + 1-(5-Phosphoribosyl)-ATP -> H+ + Diphosphate + 1-(5-Phosphoribosyl)-AMP | cytosol | 3.6.1.31 | CMLODL_00677 or CMLODL_00678 | -
Phosphoribosyl-AMP cyclohydrolase | H2O + 1-(5-Phosphoribosyl)-AMP -> 1-(5-Phosphoribosyl)-5-[(5-phosphoribosylamino)methylideneamino]imidazole-4-carboxamide | cytosol | 3.5.4.19 | CMLODL_00677 | -
1-(5-phosphoribosyl)-5-[(5-phosphoribosylamino)methylideneamino)imidazole-4-carboxamide isomerase | 1-(5-Phosphoribosyl)-5-[(5-phosphoribosylamino)methylideneamino]imidazole-4-carboxamide <-> 5-[(5-phospho-1-deoxyribulos-1-ylamino)methylideneamino]-1-(5-phosphoribosyl)imidazole-4-carboxamide | cytosol | 5.3.1.16 | CMLODL_00674 | -
Imidazole-glycerol-3-phosphate synthase | L-Glutamine + 5-[(5-phospho-1-deoxyribulos-1-ylamino)methylideneamino]-1-(5-phosphoribosyl)imidazole-4-carboxamide -> 5-Amino-1-(5-Phospho-D-ribosyl)imidazole-4-carboxamide + D-erythro-1-(Imidazol-4-yl)glycerol 3-phosphate + L-Glutamate + H+ | cytosol | 2.4.2.-, 4.1.3.- | CMLODL_00050 or CMLODL_00051 or CMLODL_00673 or CMLODL_00675 or (CMLODL_00050 and CMLODL_00051) or (CMLODL_00051 and CMLODL_00675) or (CMLODL_00673 and CMLODL_00675) | -
Imidazoleglycerol-phosphate dehydratase | D-erythro-1-(Imidazol-4-yl)glycerol 3-phosphate -> H2O + 3-(Imidazol-4-yl)-2-oxopropyl phosphate | cytosol | 4.2.1.19 | CMLODL_00672 | -
Histidinol-phosphate transaminase | L-Glutamate + 3-(Imidazol-4-yl)-2-oxopropyl phosphate -> 2-Oxoglutarate + L-Histidinol phosphate | cytosol | 2.6.1.9 | CMLODL_00671 or CMLODL_04145 | -
Histidinol-phosphatase | H2O + L-Histidinol phosphate -> L-Histidinol + Phosphate | cytosol | 3.1.3.15 | CMLODL_04726 | -
Histidinol dehydrogenase, cytosol | H2O + L-Histidinol + 2 NAD+ -> 3 H+ + L-Histidine + 2 NADH | cytosol | 1.1.1.23 | CMLODL_00670 | -
Histidinol dehydrogenase | H2O + L-Histidinol + 2 NAD+ -> 3 H+ + L-Histidine + 2 NADH | cytosol | 1.1.1.23 | CMLODL_00670 | -
Histidinol dehydrogenase step (Histidinal forming) | L-Histidinol + NAD+ <-> H+ + L-histidinal + NADH | cytosol | - | CMLODL_05189 | -
Histidinol dehydrogenase (histidine forming) | H2O + L-histidinal + NAD+ -> 2 H+ + L-Histidine + NADH | cytosol | - | CMLODL_05189 | -

Genes: CMLODL_00669, CMLODL_02957, CMLODL_00670, CMLODL_05189, CMLODL_04726, CMLODL_00671, CMLODL_04145, CMLODL_00050, CMLODL_00051, CMLODL_00673, CMLODL_00675, CMLODL_00672, CMLODL_00677, CMLODL_00678, CMLODL_00674, CMLODL_01620

Subsystem: Histidine metabolism